2702.437 (emmamglass/bacterialvaginosis_interactions): Valine, leucine and isoleucine degradation
Organism: Gardnerella vaginalis
4 reactions and 3 genes.
The model file names no subsystems; reactions are grouped by the subsystem or pathway that their identifiers have in BiGG, VMH, KEGG or MetaCyc, so a group may be only a fragment of its pathway.
Identifiers like gvg:HMPREF0421_20722 are KEGG genes, often of other species, which seem to stand in for this genome's matching genes.

reaction | equation | compartment | EC | gene rule | PMID
rxn38055_c: Valine Transaminase | 2-Oxoglutarate + L-Valine ⇌ 3-Methyl-2-oxobutanoate + L-Glutamate | cytosol | 2.6.1.42, 2.6.1.6 | gvg:HMPREF0421_20722 | -
rxn38053_c: Isoleucine Transaminase | L-Isoleucine + 2-Oxoglutarate ⇌ 3MOP + L-Glutamate | cytosol | 2.6.1.42 | gvg:HMPREF0421_20722 | -
rxn38054_c: BRANCHED-CHAINAMINOTRANSFERLEU-RXN | L-Leucine + 2-Oxoglutarate ⇌ 4MOP + L-Glutamate | cytosol | 2.6.1.42, 2.6.1.6, 2.6.1.67 | gvg:HMPREF0421_20722 | -
rxn20619_c: Propionyl-Coa Carboxylase | ATP + Propionyl-CoA + H2CO3 → D-methylmalonyl-CoA + ADP + Phosphate + H+ | cytosol | 6.4.1.3 | gvh:HMPREF9231_0303 or gvh:HMPREF9231_0304 | -

Genes: gvg:HMPREF0421_20722, gvh:HMPREF9231_0303, gvh:HMPREF9231_0304